Pyruvate metabolism in Escherichia coli KTE132
Subsystem of AGORA2 Escherichia coli KTE132, a genome-scale metabolic model of Escherichia coli KTE132, version 2.01. It holds 32 reactions and 63 genes.

1. L-Citramalyl-CoA hydro-lyase (3SCITMCOAHL)
   (3S)-citramalyl-CoA(5-) <=> H2O + itaconyl-CoA(5-)  (cytosol)
   Genes: A1YI_RS01390

2. aldehyde dehydrogenase (aminoacetaldehyde, nad[c]) (AACGLYDH), EC 1.2.1.3
   Aminoacetaldehyde + H2O + NAD+ <=> Glycine + 2 H+ + NADH  (cytosol)
   Genes: WP_000183980.1 or WP_000153502.1
   MetaNetX MNXR27865

3. (R)-Acetoin racemase (ACTNR)
   (R)-Acetoin <=> (S)-Acetoin  (cytosol)
   Genes: WP_000816280.1 or A1YI_RS03040

4. 2-Oxogluterate synthase (AKGS), EC 1.2.4.2, 1.8.1.4, 2.3.1.61
   CO2 + NADH + Succinyl-CoA => 2-Oxoglutarate + CoA + NAD+  (cytosol)
   Genes: A1YI_RS18205 or A1YI_RS18200
   MetaNetX MNXR595

5. alcohol dehydrogenase (glycerol) (ALCD19), EC 1.1.1.1
   D-Glyceraldehyde + H+ + NADH <=> Glycerol + NAD+  (cytosol)
   Genes: A1YI_RS19955 or WP_000737348.1 or A1YI_RS13480 or WP_000741518.1 or A1YI_RS22230 or A1YI_RS01985 or A1YI_RS15410
   MetaNetX MNXR68334

6. Lactaldehyde Dehydrogenase (LCADi), EC 1.2.1.22
   H2O + (S)-lactaldehyde + NAD+ => 2 H+ + L-lactate + NADH  (cytosol)
   Genes: A1YI_RS01990 or A1YI_RS13795
   Rhea 14280; KEGG R01446; MetaNetX MNXR101018

7. S lactate acetaldehyde lyase formate forming (LACL)
   L-lactate => Acetaldehyde + Formate  (cytosol)
   Genes: A1YI_RS21700

8. acetaldehyde dehydrogenase (acetylating) (ACALD), EC 1.2.1.10
   Acetaldehyde + CoA + NAD+ <=> Acetyl-CoA + H+ + NADH  (cytosol)
   Genes: WP_000044314.1 or A1YI_RS08210 or A1YI_RS15410
   MetaNetX MNXR353

9. Acetyl-CoA:carbon-dioxide ligase (ADP-forming) (ACCOACL), EC 6.4.1.2
   Acetyl-CoA + Carboxybiotin-carboxyl-carrier protein => Holocarboxylase (biotin covalent bound to Lys residue of apoC) + Malonyl-CoA  (cytosol)
   Genes: A1YI_RS20700 and A1YI_RS08770
   MetaNetX MNXR48676

10. Pyruvate-flavodoxin oxidoreductase (EC 1.2.7.-) (POR4), EC 1.2.7.1
   Acetyl-CoA + CO2 + Reduced ferredoxin <=> CoA + Oxidized ferredoxin + H+ + Pyruvate  (cytosol)
   Genes: A1YI_RS13970
   MetaNetX MNXR84837

11. 4-hydroxy-2-oxohexanoate pyruvate-lyase (propanal-forming) (HOHPL)
   Propanal + Pyruvate <=> 4-Hydroxy-2-oxohexanoate  (cytosol)
   Genes: WP_001013499.1 or A1YI_RS19830

12. D-Lactate Dehydrogenase (LDH_D), EC 1.1.1.28
   D-lactate + NAD+ <=> H+ + NADH + Pyruvate  (cytosol)
   Genes: (A1YI_RS13955 or A1YI_RS09685) or (A1YI_RS09685 or A1YI_RS13955)
   Rhea 16372; KEGG R00704; MetaNetX MNXR101037

13. pyruvate formate lyase (PFL), EC 2.3.1.54
   CoA + Pyruvate => Acetyl-CoA + Formate  (cytosol)
   Genes: (A1YI_RS26815 or A1YI_RS04385 or A1YI_RS17335 or A1YI_RS00130) or (A1YI_RS16935 or A1YI_RS00125 or A1YI_RS17330)
   MetaNetX MNXR4175

14. phosphotransacetylase (PTAr), EC 2.3.1.8
   Acetyl-CoA + phosphate <=> Acetyl phosphate + CoA  (cytosol)
   Genes: WP_000086722.1 or A1YI_RS08865 or WP_016248082.1
   MetaNetX MNXR4502

15. acetate kinase (ACKr), EC 2.7.2.1
   Acetate + ATP <=> Acetyl phosphate + ADP  (cytosol)
   Genes: (WP_000095707.1 or A1YI_RS04380 or A1YI_RS08870) or (A1YI_RS04380 or WP_001295545.1)
   MetaNetX MNXR390

16. acylphosphatase (2) (ACYP_2), EC 3.6.1.7
   Acetyl phosphate + H2O => Acetate + H+ + phosphate  (cytosol)
   Genes: A1YI_RS16605
   MetaNetX MNXR461

17. Pyrophosphate:acetate phosphotransferase (PPIACPT)
   Acetate + Diphosphate => Acetyl phosphate + phosphate  (cytosol)
   Genes: WP_000855378.1 or A1YI_RS19965 or A1YI_RS19035
   MetaNetX MNXR8294

18. Formate-hydrogen lyase (FHL), EC 1.2.1.2, 1.12.1.2
   Formate + H+ => CO2 + Hydrogen  (cytosol)
   MetaNetX MNXR68996

19. pyruvate oxidase (POX), EC 1.2.2.2
   H2O + Pyruvate + Ubiquinone-8 => Acetate + CO2 + Ubiquinol-8  (cytosol)
   Genes: A1YI_RS17090
   MetaNetX MNXR55841

20. L-Lactate dehydrogenase, irreversible (L_LACD)
   2 Ferricytochrome c + L-lactate => 2 Ferrocytochrome C + 2 H+ + Pyruvate  (cytosol)
   Genes: A1YI_RS01910

21. L-Lactate dehydrogenase (ubiquinone) (L_LACD2), EC 1.1.2.3
   L-lactate + Ubiquinone-8 => Pyruvate + Ubiquinol-8  (cytosol)
   Genes: A1YI_RS01910
   MetaNetX MNXR55668

22. L-Lactate dehydrogenase (menaquinone) (L_LACD3), EC 1.1.2.3
   L-lactate + Menaquinone 8 => Menaquinol 8 + Pyruvate  (cytosol)
   Genes: A1YI_RS01910
   MetaNetX MNXR69304

23. Lactaldehyde reductase (glycolaldehyde) (LCAR2)
   glycolaldehyde + H+ + NADH <=> 1,2-Ethanediol + NAD+  (cytosol)
   Genes: A1YI_RS06395 or WP_000013588.1
   MetaNetX MNXR14888

24. Malic Enzyme (NADP) (ME2), EC 1.1.1.40
   L-malate + NADP+ => CO2 + NADPH + Pyruvate  (cytosol)
   Genes: WP_000342644.1 or A1YI_RS08170
   Rhea 18256; KEGG R00216; MetaNetX MNXR101443

25. Dihydroxyacetone phosphotransferase (DHAPT), EC 2.7.1.121
   glycerone + Phosphoenolpyruvate => Dihydroxyacetone phosphate + Pyruvate  (cytosol)
   Genes: A1YI_RS15615 or A1YI_RS15615 or A1YI_RS15615 or A1YI_RS15610 or A1YI_RS15615 or A1YI_RS15605
   MetaNetX MNXR1539

26. Methylglyoxal Synthase (MGSA), EC 4.2.3.3
   Dihydroxyacetone phosphate => methylglyoxal + phosphate  (cytosol)
   Genes: WP_000424181.1 or A1YI_RS16630
   Rhea 17940; KEGG R01016; MetaNetX MNXR101551

27. Lactoylglutathione Lyase (LGTHL), EC 4.4.1.5
   Reduced glutathione + methylglyoxal => (R)-S-lactoylglutathionate(1-)  (cytosol)
   Genes: WP_001237796.1 or A1YI_RS12770
   Rhea 19072; KEGG R02530; MetaNetX MNXR100355

28. Hydroxyacylglutathione Hydrolase (GLYOX), EC 3.1.2.6
   H2O + (R)-S-lactoylglutathionate(1-) => Reduced glutathione + H+ + D-lactate  (cytosol)
   Genes: A1YI_RS20560 or WP_001052715.1
   Rhea 25248; KEGG R01736; MetaNetX MNXR100353

29. D-Lactate dehydrogenase irreversible (D_LACD), EC 1.1.2.4, 1.1.2.5
   2 Ferricytochrome c + D-lactate => 2 Ferrocytochrome C + 2 H+ + Pyruvate  (cytosol)
   Genes: A1YI_RS09685 or A1YI_RS13955
   MetaNetX MNXR68632

30. D-lactate dehydrogenase (LDH_D2), EC 1.1.2.4
   D-lactate + Ubiquinone-8 => Pyruvate + Ubiquinol-8  (cytosol)
   Genes: A1YI_RS09685 or A1YI_RS13955
   MetaNetX MNXR69308

31. phosphoenolpyruvate carboxylase (PPC), EC 4.1.1.31
   CO2 + H2O + Phosphoenolpyruvate => H+ + Oxaloacetate + phosphate  (cytosol)
   Genes: A1YI_RS00105 or WP_001005586.1

32. Pyrophosphate:oxaloacetate carboxy-lyase (transphosphorylating) (PPIOAACL)
   Oxaloacetate + Diphosphate => CO2 + Phosphoenolpyruvate + phosphate  (cytosol)
   Genes: WP_000122080.1 or A1YI_RS05770
   MetaNetX MNXR6073

Genes: A1YI_RS01390, WP_000183980.1, WP_000153502.1, WP_000044314.1, A1YI_RS08210, A1YI_RS15410, A1YI_RS20700, A1YI_RS08770, WP_000095707.1, A1YI_RS04380, A1YI_RS08870, WP_001295545.1, WP_000816280.1, A1YI_RS03040, A1YI_RS16605, A1YI_RS18205, A1YI_RS18200, A1YI_RS19955, WP_000737348.1, A1YI_RS13480, WP_000741518.1, A1YI_RS22230, A1YI_RS01985, A1YI_RS15615, A1YI_RS15610, A1YI_RS15605, A1YI_RS09685, A1YI_RS13955, A1YI_RS20560, WP_001052715.1, WP_001013499.1, A1YI_RS19830, A1YI_RS21700, A1YI_RS01990, A1YI_RS13795, A1YI_RS06395, WP_000013588.1, WP_001237796.1, A1YI_RS12770, A1YI_RS01910, WP_000342644.1, A1YI_RS08170, WP_000424181.1, A1YI_RS16630, A1YI_RS26815, A1YI_RS04385, A1YI_RS17335, A1YI_RS00130, A1YI_RS16935, A1YI_RS00125, A1YI_RS17330, A1YI_RS13970, A1YI_RS17090, A1YI_RS00105, WP_001005586.1, WP_000855378.1, A1YI_RS19965, A1YI_RS19035, WP_000122080.1, A1YI_RS05770, WP_000086722.1, A1YI_RS08865, WP_016248082.1